Metabolic pathways - Mesorhizobium sp. ANAO-SY3R2 (part 3 of 8)
KEGG pathway mess01100
Organism: Mesorhizobium sp. ANAO-SY3R2 (Prokaryotes > Bacteria > Alphaproteobacteria > Mesorhizobium)
The steps and any description are KEGG's general ones. This genome's genes are matched to them by orthology.

## Leucine biosynthesis, 2-oxoisovalerate => 2-oxoisocaproate (module M00432, complete in this genome)
3. (2R,3S)-3-Isopropylmalate <=> 4-Methyl-2-oxopentanoate. (2R,3S)-3-Isopropylmalate + NAD+ <=> (2S)-2-Isopropyl-3-oxosuccinate + NADH + H+ (R04426, EC 1.1.1.85). Catalysed by 3-isopropylmalate dehydrogenase: leuB (ABSY17_24180). Then: 4-Methyl-2-oxopentanoate + CO2 <=> (2S)-2-Isopropyl-3-oxosuccinate (R01652). Non-enzymatic.

## Fatty acid biosynthesis, initiation (module M00082, complete in this genome)
1. Acetyl-CoA <=> Malonyl-CoA. ATP + Acetyl-CoA + HCO3- <=> ADP + Orthophosphate + Malonyl-CoA (R00742, EC 6.4.1.2). Catalysed by acetyl-CoA carboxylase, biotin carboxylase subunit: accC (ABSY17_15390); acetyl-CoA carboxylase carboxyl transferase subunit alpha: ABSY17_06475; acetyl-CoA carboxylase carboxyl transferase subunit beta: accD (ABSY17_23755); acetyl-CoA carboxylase biotin carboxyl carrier protein: accB (ABSY17_15385).
2. Malonyl-CoA <=> Malonyl-[acyl-carrier protein]. Malonyl-CoA + Acyl-carrier protein <=> CoA + Malonyl-[acyl-carrier protein] (R01626, EC 2.3.1.39). Catalysed by [acyl-carrier-protein] S-malonyltransferase: fabD (ABSY17_17550).
3. From the substrate of step 1: Acetyl-CoA <=> Acetyl-[acyl-carrier protein]. Reaction R01624. No gene is listed for this step.
4. Acetyl-[acyl-carrier protein] + Malonyl-[acyl-carrier protein] <=> Acetoacetyl-[acp]. Reaction R04355 (fabB, ABSY17_11645, ABSY17_11650, fabF), as in step 1 of module M00083.
Alternative to steps 3-4: Acetyl-CoA + Malonyl-[acyl-carrier protein] <=> Acetoacetyl-[acp]. Acetyl-CoA + Malonyl-[acyl-carrier protein] <=> Acetoacetyl-[acp] + CoA + CO2 (R10707, EC 2.3.1.180). Catalysed by 3-oxoacyl-[acyl-carrier-protein] synthase III: ABSY17_16360.

## dTDP-L-Rha biosynthesis, Glc-1P => dTDP-L-Rha (module M00793, complete in this genome)
1. D-Glucose 1-phosphate <=> dTDP-glucose. dTTP + D-Glucose 1-phosphate <=> Diphosphate + dTDP-glucose (R02328, EC 2.7.7.24). Catalysed by glucose-1-phosphate thymidylyltransferase: rfbA (ABSY17_01660), rfbA (ABSY17_25430).
2. dTDP-glucose <=> dTDP-4-oxo-6-deoxy-D-glucose. dTDP-glucose <=> dTDP-4-oxo-6-deoxy-D-glucose + H2O (R06513, EC 4.2.1.46). Catalysed by dTDP-glucose 4,6-dehydratase: rfbB (ABSY17_01670), rfbB (ABSY17_25440).
3. dTDP-4-oxo-6-deoxy-D-glucose <=> dTDP-4-dehydro-beta-L-rhamnose (R06514, EC 5.1.3.13). Catalysed by dTDP-4-dehydrorhamnose 3,5-epimerase: rfbC (ABSY17_01665), rfbC (ABSY17_25435).
4. dTDP-4-dehydro-beta-L-rhamnose <=> dTDP-L-rhamnose. dTDP-L-rhamnose + NADP+ <=> dTDP-4-dehydro-beta-L-rhamnose + NADPH + H+ (R02777, EC 1.1.1.133). Catalysed by dTDP-4-dehydrorhamnose reductase: rfbD (ABSY17_01675), rfbD (ABSY17_25445).

## Glycogen biosynthesis, glucose-1P => glycogen/starch (module M00854, complete in this genome)
1. D-Glucose 1-phosphate <=> UDP-glucose. UTP + D-Glucose 1-phosphate <=> Diphosphate + UDP-glucose (R00289, EC 2.7.7.9). Catalysed by UTP--glucose-1-phosphate uridylyltransferase: ABSY17_01545, ABSY17_03205, galU (ABSY17_07770), ABSY17_24080.
2. UDP-glucose <=> Amylose. Reaction R00292. No gene is listed for this step.
3. From the substrate of step 1: D-Glucose 1-phosphate <=> ADP-glucose. ATP + D-Glucose 1-phosphate <=> Diphosphate + ADP-glucose (R00948, EC 2.7.7.27). Catalysed by glucose-1-phosphate adenylyltransferase: glgC (ABSY17_18440).
4. ADP-glucose <=> Amylose. ADP-glucose + Amylose <=> ADP + Amylose (R02421, EC 2.4.1.21). Catalysed by starch synthase: glgA (ABSY17_18435).
5. Amylose <=> Starch (R02110, EC 2.4.1.18). Catalysed by 1,4-alpha-glucan branching enzyme: glgB (ABSY17_18445).

## Lipoic acid biosynthesis, plants and bacteria, octanoyl-ACP => dihydrolipoyl-E2/H (module M00881, complete in this genome)
1. Octanoyl-[acp] <=> [Lipoyl-carrier protein E2]-N6-octanoyl-L-lysine. Octanoyl-[acp] + Lipoyl-carrier protein E2 <=> [Lipoyl-carrier protein E2]-N6-octanoyl-L-lysine + Acyl-carrier protein (R12427, EC 2.3.1.181). Catalysed by lipoyl(octanoyl) transferase: lipB (ABSY17_11230).
2. [Lipoyl-carrier protein E2]-N6-octanoyl-L-lysine <=> Enzyme N6-(dihydrolipoyl)lysine. [Lipoyl-carrier protein E2]-N6-octanoyl-L-lysine + [Fe-S] cluster scaffold protein carrying a [4Fe-4S]2+ cluster + 2 S-Adenosyl-L-methionine + 2 Reduced [2Fe-2S] ferredoxin + 8 H+ <=> Enzyme N6-(dihydrolipoyl)lysine + [Fe-S] cluster scaffold protein + 2 Hydrogen sulfide + 4 Fe2+ + 2 L-Methionine + 2 5'-Deoxyadenosine + 2 Oxidized [2Fe-2S] ferredoxin (R12423, EC 2.8.1.8). Catalysed by lipoyl synthase: lipA (ABSY17_12700).
3. From the substrate of step 1: Octanoyl-[acp] <=> [Glycine cleavage system H]-N6-octanoyl-L-lysine. Octanoyl-[acp] + Glycine cleavage system H <=> [Glycine cleavage system H]-N6-octanoyl-L-lysine + Acyl-carrier protein (R12428, EC 2.3.1.181). Catalysed by lipoyl(octanoyl) transferase: lipB.
4. [Glycine cleavage system H]-N6-octanoyl-L-lysine <=> Dihydrolipoylprotein. [Glycine cleavage system H]-N6-octanoyl-L-lysine + [Fe-S] cluster scaffold protein carrying a [4Fe-4S]2+ cluster + 2 S-Adenosyl-L-methionine + 2 Reduced [2Fe-2S] ferredoxin + 8 H+ <=> Dihydrolipoylprotein + [Fe-S] cluster scaffold protein + 2 Hydrogen sulfide + 4 Fe2+ + 2 L-Methionine + 2 5'-Deoxyadenosine + 2 Oxidized [2Fe-2S] ferredoxin (R12424, EC 2.8.1.8). Catalysed by lipoyl synthase: lipA.

## Guanine ribonucleotide degradation, GMP => Urate (module M00959, complete in this genome)
1. GMP <=> Guanosine. GMP + H2O <=> Guanosine + Orthophosphate (R01227, EC 3.1.3.5). Catalysed by 5'/3'-nucleotidase: ABSY17_01425, surE; 5'-nucleotidase / UDP-sugar diphosphatase: ABSY17_07805.
2. Guanosine <=> Guanine. Guanosine + Orthophosphate <=> Guanine + alpha-D-Ribose 1-phosphate (R02147, EC 2.4.2.1). Catalysed by purine-nucleoside phosphorylase: ABSY17_21650; purine-nucleoside phosphorylase: deoD; purine-nucleoside/S-methyl-5'-thioadenosine phosphorylase / adenosine deaminase: pgeF.
3. Guanine <=> Xanthine. Guanine + H2O <=> Xanthine + Ammonia (R01676, EC 3.5.4.3). Catalysed by guanine deaminase: guaD (ABSY17_07310), ABSY17_25425.
4. Xanthine <=> Urate. Reaction R02103 (xdhA, xdhB), as in step 7 of module M00958.

## Serine biosynthesis, glycerate-3P => serine (module M00020, complete in this genome)
1. 3-Phospho-D-glycerate <=> 3-Phosphonooxypyruvate. 3-Phospho-D-glycerate + NAD+ <=> 3-Phosphonooxypyruvate + NADH + H+ (R01513, EC 1.1.1.95). Catalysed by D-3-phosphoglycerate dehydrogenase / 2-oxoglutarate reductase: ABSY17_03435, serA (ABSY17_04955).
2. 3-Phosphonooxypyruvate <=> O-Phospho-L-serine. O-Phospho-L-serine + 2-Oxoglutarate <=> 3-Phosphonooxypyruvate + L-Glutamate (R04173, EC 2.6.1.52). Catalysed by phosphoserine aminotransferase: ABSY17_04960.
3. O-Phospho-L-serine <=> L-Serine. O-Phospho-L-serine + H2O <=> L-Serine + Orthophosphate (R00582, EC 3.1.3.3). Catalysed by phosphoserine phosphatase: serB (ABSY17_10830).

## Proline biosynthesis, glutamate => proline (module M00015, complete in this genome)
1. L-Glutamate <=> L-Glutamyl 5-phosphate. ATP + L-Glutamate <=> ADP + L-Glutamyl 5-phosphate (R00239, EC 2.7.2.11). Catalysed by glutamate 5-kinase: proB (ABSY17_25580).
2. L-Glutamyl 5-phosphate <=> L-Glutamate 5-semialdehyde. L-Glutamate 5-semialdehyde + Orthophosphate + NADP+ <=> L-Glutamyl 5-phosphate + NADPH + H+ (R03313, EC 1.2.1.41). Catalysed by glutamate-5-semialdehyde dehydrogenase: ABSY17_25585.
3. L-Glutamate 5-semialdehyde <=> (S)-1-Pyrroline-5-carboxylate. L-Glutamate 5-semialdehyde <=> (S)-1-Pyrroline-5-carboxylate + H2O (R03314). Non-enzymatic.
4. (S)-1-Pyrroline-5-carboxylate <=> L-Proline. L-Proline + NADP+ <=> (S)-1-Pyrroline-5-carboxylate + NADPH + H+ (R01251, EC 1.5.1.2). Catalysed by pyrroline-5-carboxylate reductase: proC (ABSY17_19475).

## Propanoyl-CoA metabolism, propanoyl-CoA => succinyl-CoA (module M00741, complete in this genome)
1. Propanoyl-CoA <=> (S)-Methylmalonyl-CoA. ATP + Propanoyl-CoA + HCO3- <=> ADP + Orthophosphate + (S)-Methylmalonyl-CoA (R01859, EC 6.4.1.3). Catalysed by propionyl-CoA carboxylase alpha subunit: ABSY17_24090; propionyl-CoA carboxylase beta subunit: ABSY17_24095.
2. (S)-Methylmalonyl-CoA <=> (R)-Methylmalonyl-CoA. (R)-Methylmalonyl-CoA <=> (S)-Methylmalonyl-CoA (R02765, EC 5.1.99.1). Catalysed by methylmalonyl-CoA/ethylmalonyl-CoA epimerase: mce (ABSY17_11205).
3. (R)-Methylmalonyl-CoA <=> Succinyl-CoA (R00833, EC 5.4.99.2). Catalysed by methylmalonyl-CoA mutase: scpA (ABSY17_24085).

## Betaine biosynthesis, choline => betaine (module M00555, complete in this genome)
1. Choline <=> Betaine aldehyde. Choline + Acceptor <=> Betaine aldehyde + Reduced acceptor (R01025, EC 1.1.99.1). Catalysed by choline dehydrogenase: betA (ABSY17_01205), betA (ABSY17_18375).
2. Betaine aldehyde <=> Betaine. Betaine aldehyde + NAD+ + H2O <=> Betaine + NADH + 2 H+ (R02565, EC 1.2.1.8). Catalysed by betaine-aldehyde dehydrogenase: betB (ABSY17_18380). Alternatively: Betaine aldehyde + NADP+ + H2O <=> Betaine + NADPH + 2 H+ (R02566, EC 1.2.1.8). Catalysed by betaine-aldehyde dehydrogenase: betB.

## Pyruvate oxidation, pyruvate => acetyl-CoA (module M00307, complete in this genome)
1. Pyruvate + Thiamin diphosphate => 2-(alpha-Hydroxyethyl)thiamine diphosphate. Pyruvate + Thiamin diphosphate <=> 2-(alpha-Hydroxyethyl)thiamine diphosphate + CO2 (R00014, EC 1.2.4.1, 2.2.1.6). Catalysed by pyruvate dehydrogenase E1 component subunit alpha: pdhA (ABSY17_12670); pyruvate dehydrogenase E1 component subunit beta: ABSY17_12675; acetolactate synthase I/II/III large subunit: ABSY17_10025, ABSY17_10860, ABSY17_23445; acetolactate synthase I/III small subunit: ilvN.
2. 2-(alpha-Hydroxyethyl)thiamine diphosphate + Enzyme N6-(lipoyl)lysine <=> [Dihydrolipoyllysine-residue acetyltransferase] S-acetyldihydrolipoyllysine + Thiamin diphosphate (R03270, EC 1.2.4.1). Catalysed by pyruvate dehydrogenase E1 component subunit alpha: pdhA; pyruvate dehydrogenase E1 component subunit beta: ABSY17_12675.
3. [Dihydrolipoyllysine-residue acetyltransferase] S-acetyldihydrolipoyllysine => Acetyl-CoA + Enzyme N6-(dihydrolipoyl)lysine. Acetyl-CoA + Enzyme N6-(dihydrolipoyl)lysine <=> CoA + [Dihydrolipoyllysine-residue acetyltransferase] S-acetyldihydrolipoyllysine (R02569, EC 2.3.1.12). Catalysed by pyruvate dehydrogenase E2 component (dihydrolipoyllysine-residue acetyltransferase): ABSY17_03920, ABSY17_12680.
Alternative to steps 1-3: Pyruvate <=> Acetyl-CoA. Pyruvate + CoA + NAD+ <=> Acetyl-CoA + CO2 + NADH + H+ (R00209, EC 1.2.1.104). Catalysed by pyruvate dehydrogenase E1 component subunit alpha: pdhA; pyruvate dehydrogenase E1 component subunit beta: ABSY17_12675; dihydrolipoyl dehydrogenase: lpdA; pyruvate dehydrogenase E2 component (dihydrolipoyllysine-residue acetyltransferase): ABSY17_03920, ABSY17_12680. Alternatively: 2 Reduced ferredoxin + Acetyl-CoA + CO2 + 2 H+ <=> 2 Oxidized ferredoxin + Pyruvate + CoA (R01196, EC 1.2.7.11). Catalysed by 2-oxoglutarate/2-oxoacid ferredoxin oxidoreductase subunit alpha: ABSY17_16205; 2-oxoglutarate/2-oxoacid ferredoxin oxidoreductase subunit beta: ABSY17_16210.
4. Enzyme N6-(dihydrolipoyl)lysine <=> Enzyme N6-(lipoyl)lysine. Reaction R07618 (lpdA), as in step 6 of module M00009.

## Phosphatidylcholine (PC) biosynthesis, PE => PC (module M00091, complete in this genome)
1. Phosphatidylethanolamine <=> Phosphatidyl-N-methylethanolamine. S-Adenosyl-L-methionine + Phosphatidylethanolamine <=> S-Adenosyl-L-homocysteine + Phosphatidyl-N-methylethanolamine (R02056, EC 2.1.1.17). Catalysed by phosphatidylethanolamine/phosphatidyl-N-methylethanolamine N-methyltransferase: pmtA (ABSY17_23640).
2. Phosphatidyl-N-methylethanolamine <=> Phosphatidyl-N-dimethylethanolamine. S-Adenosyl-L-methionine + Phosphatidyl-N-methylethanolamine <=> S-Adenosyl-L-homocysteine + Phosphatidyl-N-dimethylethanolamine (R03424, EC 2.1.1.71). Catalysed by phosphatidylethanolamine/phosphatidyl-N-methylethanolamine N-methyltransferase: pmtA.
3. Phosphatidyl-N-dimethylethanolamine <=> Phosphatidylcholine. S-Adenosyl-L-methionine + Phosphatidyl-N-dimethylethanolamine <=> S-Adenosyl-L-homocysteine + Phosphatidylcholine (R01320, EC 2.1.1.71). Catalysed by phosphatidylethanolamine/phosphatidyl-N-methylethanolamine N-methyltransferase: pmtA.

## Phosphatidylethanolamine (PE) biosynthesis, PA => PS => PE (module M00093, complete in this genome)
1. Phosphatidate <=> CDP-diacylglycerol. CTP + Phosphatidate <=> Diphosphate + CDP-diacylglycerol (R01799, EC 2.7.7.41). Catalysed by phosphatidate cytidylyltransferase: ABSY17_12540.
2. CDP-diacylglycerol <=> Phosphatidylserine. CDP-diacylglycerol + L-Serine <=> CMP + Phosphatidylserine (R01800, EC 2.7.8.8). Catalysed by CDP-diacylglycerol---serine O-phosphatidyltransferase: ABSY17_17630.
3. Phosphatidylserine <=> Phosphatidylethanolamine. Phosphatidylserine <=> Phosphatidylethanolamine + CO2 (R02055, EC 4.1.1.65). Catalysed by phosphatidylserine decarboxylase: ABSY17_17635.

## Arginine biosynthesis, ornithine => arginine (module M00844, complete in this genome)
1. Carbamoyl phosphate + L-Ornithine <=> L-Citrulline. Carbamoyl phosphate + L-Ornithine <=> Orthophosphate + L-Citrulline (R01398, EC 2.1.3.3). Catalysed by ornithine carbamoyltransferase: ABSY17_13605, argF (ABSY17_20085).
2. L-Citrulline + L-Aspartate <=> N-(L-Arginino)succinate. ATP + L-Citrulline + L-Aspartate <=> AMP + Diphosphate + N-(L-Arginino)succinate (R01954, EC 6.3.4.5). Catalysed by argininosuccinate synthase: ABSY17_24120.
3. N-(L-Arginino)succinate <=> L-Arginine + Fumarate. N-(L-Arginino)succinate <=> Fumarate + L-Arginine (R01086, EC 4.3.2.1). Catalysed by argininosuccinate lyase: argH (ABSY17_04115), argH (ABSY17_06680).

## Polyamine biosynthesis, arginine => ornithine => putrescine (module M00134, complete in this genome)
1. L-Arginine <=> L-Ornithine. L-Arginine + H2O <=> L-Ornithine + Urea (R00551, EC 3.5.3.1). Catalysed by arginase: rocF (ABSY17_02905).
2. L-Ornithine <=> Putrescine. L-Ornithine <=> Putrescine + CO2 (R00670, EC 4.1.1.17). Catalysed by ornithine decarboxylase: odc2 (ABSY17_07955), ABSY17_10105.

## Glutathione biosynthesis, glutamate => glutathione (module M00118, complete in this genome)
1. L-Glutamate <=> gamma-L-Glutamyl-L-cysteine. ATP + L-Glutamate + L-Cysteine <=> ADP + Orthophosphate + gamma-L-Glutamyl-L-cysteine (R00894, EC 6.3.2.2). Catalysed by glutamate---cysteine ligase: ABSY17_19225.
2. gamma-L-Glutamyl-L-cysteine <=> Glutathione. ATP + gamma-L-Glutamyl-L-cysteine + Glycine <=> ADP + Orthophosphate + Glutathione (R00497, EC 6.3.2.3). Catalysed by glutathione synthase: gshB (ABSY17_23600).

## Phosphate acetyltransferase-acetate kinase pathway, acetyl-CoA => acetate (module M00579, complete in this genome)
1. Acetyl-CoA <=> Acetyl phosphate. Acetyl-CoA + Orthophosphate <=> CoA + Acetyl phosphate (R00230, EC 2.3.1.8). Catalysed by phosphate acetyltransferase: pta (ABSY17_04190).
2. Acetyl phosphate <=> Acetate. ATP + Acetate <=> ADP + Acetyl phosphate (R00315, EC 2.7.2.1). Catalysed by acetate kinase: ABSY17_00640.

## CAM (Crassulacean acid metabolism), light (module M00169, complete in this genome)
1. (S)-Malate <=> Pyruvate + CO2. (S)-Malate + NADP+ <=> Pyruvate + CO2 + NADPH + H+ (R00216, EC 1.1.1.40). Catalysed by malate dehydrogenase (oxaloacetate-decarboxylating)(NADP+): ABSY17_12205, ABSY17_22900.
2. Pyruvate <=> Phosphoenolpyruvate. ATP + Pyruvate + Orthophosphate <=> AMP + Phosphoenolpyruvate + Diphosphate (R00206, EC 2.7.9.1). Catalysed by pyruvate, orthophosphate dikinase: ppdK (ABSY17_18540).

## Proline degradation, proline => glutamate (module M00970, complete in this genome)
1. L-Proline <=> (S)-1-Pyrroline-5-carboxylate. L-Proline + Quinone <=> (S)-1-Pyrroline-5-carboxylate + Hydroquinone (R01253, EC 1.5.5.2). Catalysed by RHH-type transcriptional regulator, proline utilization regulon repressor / proline dehydrogenase / delta 1-pyrroline-5-carboxylate dehydrogenase: putA (ABSY17_11685).
2. (S)-1-Pyrroline-5-carboxylate <=> L-Glutamate 5-semialdehyde. L-Glutamate 5-semialdehyde <=> (S)-1-Pyrroline-5-carboxylate + H2O (R03314). Non-enzymatic.
3. L-Glutamate 5-semialdehyde <=> L-Glutamate. L-Glutamate 5-semialdehyde + NADP+ + H2O <=> L-Glutamate + NADPH + H+ (R13148, EC 1.2.1.88). Catalysed by RHH-type transcriptional regulator, proline utilization regulon repressor / proline dehydrogenase / delta 1-pyrroline-5-carboxylate dehydrogenase: putA.

## UDP-GlcA/GalA biosynthesis, UDP-Glc => UDP-GlcA => UDP-GalA (module M00999, complete in this genome)
1. UDP-glucose <=> UDP-glucuronate. UDP-glucose + H2O + 2 NAD+ <=> UDP-glucuronate + 2 NADH + 2 H+ (R00286, EC 1.1.1.22). Catalysed by UDPglucose 6-dehydrogenase: ABSY17_24075.
2. UDP-glucuronate <=> UDP-D-galacturonate (R01385, EC 5.1.3.6). Catalysed by UDP-glucuronate 4-epimerase: ABSY17_18505.

## Reductive pentose phosphate cycle (Calvin cycle) (module M00165, partly present)
1. CO2 + D-Ribulose 1,5-bisphosphate <=> 3-Phospho-D-glycerate. Reaction R00024. No gene is listed for this step.
2. 3-Phospho-D-glycerate <=> 3-Phospho-D-glyceroyl phosphate. Reaction R01512 (ABSY17_05515), as in step 7 of module M00001.
3. 3-Phospho-D-glyceroyl phosphate <=> D-Glyceraldehyde 3-phosphate. Reaction R01061 (gap), as in step 6 of module M00001.
4. D-Glyceraldehyde 3-phosphate <=> Glycerone phosphate. Reaction R01015 (tpiA), as in step 5 of module M00001.
5. D-Glyceraldehyde 3-phosphate + Glycerone phosphate <=> D-Fructose 1,6-bisphosphate. Reaction R01068 (ABSY17_05510), as in step 4 of module M00001.
6. D-Fructose 1,6-bisphosphate <=> D-Fructose 6-phosphate. Reaction R00762 (glpX), as in step 8 of module M00003.
7. D-Fructose 6-phosphate + D-Glyceraldehyde 3-phosphate <=> D-Erythrose 4-phosphate + D-Xylulose 5-phosphate. Reaction R01067 (ABSY17_01285, ABSY17_01290, tkt), as in step 8 of module M00004.
8. D-Erythrose 4-phosphate + Glycerone phosphate <=> Sedoheptulose 1,7-bisphosphate. Sedoheptulose 1,7-bisphosphate <=> Glycerone phosphate + D-Erythrose 4-phosphate (R01829, EC 4.1.2.13). Catalysed by fructose-bisphosphate aldolase, class I: ABSY17_05510.
9. From the product of step 7: D-Erythrose 4-phosphate + D-Fructose 6-phosphate <=> Sedoheptulose 7-phosphate + D-Glyceraldehyde 3-phosphate. Reaction R08575 (fsa), as in step 7 of module M00004.
10. From the product of step 8: Sedoheptulose 1,7-bisphosphate <=> Sedoheptulose 7-phosphate. Sedoheptulose 1,7-bisphosphate + H2O <=> Sedoheptulose 7-phosphate + Orthophosphate (R01845, EC 3.1.3.11, 3.1.3.37). Catalysed by fructose-1,6-bisphosphatase II / sedoheptulose-1,7-bisphosphatase: glpX.
11. Sedoheptulose 7-phosphate + D-Glyceraldehyde 3-phosphate <=> D-Ribose 5-phosphate + D-Xylulose 5-phosphate. Reaction R01641 (ABSY17_01285, ABSY17_01290, tkt), as in step 6 of module M00004.
12. D-Ribose 5-phosphate <=> D-Ribulose 5-phosphate. Reaction R01056 (rpiA), as in step 5 of module M00004.
13. From the product of step 11: D-Xylulose 5-phosphate <=> D-Ribulose 5-phosphate. Reaction R01529 (rpe), as in step 4 of module M00004.
14. D-Ribulose 5-phosphate <=> D-Ribulose 1,5-bisphosphate. Reaction R01523. No gene is listed for this step.

## Cobalamin biosynthesis, anaerobic, uroporphyrinogen III => sirohydrochlorin => cobyrinate a,c-diamide (module M00924, partly present)
1. Uroporphyrinogen III <=> Precorrin 2. 2 S-Adenosyl-L-methionine + Uroporphyrinogen III <=> 2 S-Adenosyl-L-homocysteine + Precorrin 2 (R03194, EC 2.1.1.107). Catalysed by uroporphyrin-III C-methyltransferase / precorrin-2 dehydrogenase / sirohydrochlorin ferrochelatase: cysG (ABSY17_21995); uroporphyrin-III C-methyltransferase: cobA (ABSY17_11050).
2. Precorrin 2 <=> Sirohydrochlorin. Precorrin 2 + NAD+ <=> Sirohydrochlorin + NADH + H+ (R03947, EC 1.3.1.76). Catalysed by uroporphyrin-III C-methyltransferase / precorrin-2 dehydrogenase / sirohydrochlorin ferrochelatase: cysG.
3. Sirohydrochlorin <=> Cobalt-sirohydrochlorin. Reaction R05807. No gene is listed for this step.
4. Cobalt-sirohydrochlorin <=> Cobalt-factor III. Cobalt-sirohydrochlorin + S-Adenosyl-L-methionine <=> Cobalt-factor III + S-Adenosyl-L-homocysteine (R05808, EC 2.1.1.151). Catalysed by precorrin-2/cobalt-factor-2 C20-methyltransferase: ABSY17_11085.
5. Cobalt-factor III <=> Cobalt-precorrin 4. S-Adenosyl-L-methionine + Cobalt-factor III + Reduced acceptor <=> S-Adenosyl-L-homocysteine + Cobalt-precorrin 4 + Acceptor (R11580, EC 2.1.1.272). Catalysed by precorrin-3B C17-methyltransferase / cobalt-factor III methyltransferase: ABSY17_11080.
6. Cobalt-precorrin 4 <=> Cobalt-precorrin 5A. Cobalt-precorrin 4 + S-Adenosyl-L-methionine <=> Cobalt-precorrin 5A + S-Adenosyl-L-homocysteine (R05810, EC 2.1.1.271). Catalysed by precorrin-4/cobalt-precorrin-4 C11-methyltransferase: cobM (ABSY17_11060).
7. Cobalt-precorrin 5A <=> Cobalt-precorrin 5B. Cobalt-precorrin 5A + H2O <=> Cobalt-precorrin 5B + Acetaldehyde (R07772, EC 3.7.1.12). Catalysed by cobalt-precorrin 5A hydrolase: ABSY17_11065.
8. Cobalt-precorrin 5B <=> Cobalt-precorrin 6. Cobalt-precorrin 5B + S-Adenosyl-L-methionine <=> Cobalt-precorrin 6 + S-Adenosyl-L-homocysteine (R07773, EC 2.1.1.195). Catalysed by cobalt-precorrin-5B (C1)-methyltransferase: ABSY17_11055.
9. Cobalt-precorrin 6 <=> Cobalt-dihydro-precorrin 6. Cobalt-precorrin 6 + NADH + H+ <=> Cobalt-dihydro-precorrin 6 + NAD+ (R05812, EC 1.3.1.106). Catalysed by precorrin-6A/cobalt-precorrin-6A reductase: ABSY17_11075.
10. Cobalt-dihydro-precorrin 6 <=> Cobalt-precorrin 7. Cobalt-dihydro-precorrin 6 + S-Adenosyl-L-methionine <=> Cobalt-precorrin 7 + S-Adenosyl-L-homocysteine + CO2 (R07774, EC 2.1.1.196). Catalysed by precorrin-6B C5,15-methyltransferase / cobalt-precorrin-6B C5,C15-methyltransferase: cbiE (ABSY17_11070).
11. Cobalt-precorrin 7 <=> Cobalt-precorrin 8. Cobalt-precorrin 7 + S-Adenosyl-L-methionine <=> Cobalt-precorrin 8 + S-Adenosyl-L-homocysteine (R07775, EC 2.1.1.289). Catalysed by precorrin-6B C5,15-methyltransferase / cobalt-precorrin-6B C5,C15-methyltransferase: cbiE.
12. Cobalt-precorrin 8 <=> Cobyrinate (R05814, EC 5.4.99.60). Catalysed by precorrin-8X/cobalt-precorrin-8 methylmutase: ABSY17_11090.
13. Cobyrinate <=> Cob(II)yrinate a,c diamide. Cobyrinate + 2 L-Glutamine + 2 ATP + 2 H2O <=> Cob(II)yrinate a,c diamide + 2 L-Glutamate + 2 ADP + 2 Orthophosphate (R05815, EC 6.3.5.11). Catalysed by cobyrinic acid a,c-diamide synthase: ABSY17_11045.

## Tetrahydrofolate biosynthesis, GTP => THF (module M00126, partly present)
1. GTP <=> Formamidopyrimidine nucleoside triphosphate. GTP + H2O <=> Formamidopyrimidine nucleoside triphosphate (R00428, EC 3.5.4.16). Catalysed by GTP cyclohydrolase IA: folE (ABSY17_01070), folE (ABSY17_14605).
2. Formamidopyrimidine nucleoside triphosphate <=> 2,5-Diaminopyrimidine nucleoside triphosphate. Formamidopyrimidine nucleoside triphosphate + H2O <=> 2,5-Diaminopyrimidine nucleoside triphosphate + Formate (R05046, EC 3.5.4.16). Catalysed by GTP cyclohydrolase IA: folE.
3. 2,5-Diaminopyrimidine nucleoside triphosphate <=> 2,5-Diamino-6-(5'-triphosphoryl-3',4'-trihydroxy-2'-oxopentyl)-amino-4-oxopyrimidine (R05048, EC 3.5.4.16). Catalysed by GTP cyclohydrolase IA: folE.
4. 2,5-Diamino-6-(5'-triphosphoryl-3',4'-trihydroxy-2'-oxopentyl)-amino-4-oxopyrimidine <=> 7,8-Dihydroneopterin 3'-triphosphate. 7,8-Dihydroneopterin 3'-triphosphate + H2O <=> 2,5-Diamino-6-(5'-triphosphoryl-3',4'-trihydroxy-2'-oxopentyl)-amino-4-oxopyrimidine (R04639, EC 3.5.4.16). Catalysed by GTP cyclohydrolase IA: folE.
5. 7,8-Dihydroneopterin 3'-triphosphate <=> Dihydroneopterin phosphate. Reaction R04638. No gene is listed for this step.
6. Dihydroneopterin phosphate <=> 7,8-Dihydroneopterin. Reaction R04621. No gene is listed for this step.
7. 7,8-Dihydroneopterin <=> 6-(Hydroxymethyl)-7,8-dihydropterin. 7,8-Dihydroneopterin <=> Glycolaldehyde + 6-(Hydroxymethyl)-7,8-dihydropterin (R03504, EC 4.1.2.25). Catalysed by 7,8-dihydroneopterin aldolase/epimerase/oxygenase: folB (ABSY17_12280).
8. 6-(Hydroxymethyl)-7,8-dihydropterin <=> 6-Hydroxymethyl-7,8-dihydropterin diphosphate. ATP + 6-(Hydroxymethyl)-7,8-dihydropterin <=> AMP + 6-Hydroxymethyl-7,8-dihydropterin diphosphate (R03503, EC 2.7.6.3). Catalysed by 2-amino-4-hydroxy-6-hydroxymethyldihydropteridine diphosphokinase: folK (ABSY17_12285).
9. From the product of step 7: 6-(Hydroxymethyl)-7,8-dihydropterin <=> Dihydropteroate. 6-(Hydroxymethyl)-7,8-dihydropterin + 4-Aminobenzoate <=> Dihydropteroate + H2O (R03066, EC 2.5.1.15). Catalysed by dihydropteroate synthase: folP (ABSY17_12275).
10. From the product of step 8: 6-Hydroxymethyl-7,8-dihydropterin diphosphate <=> Dihydropteroate. 6-Hydroxymethyl-7,8-dihydropterin diphosphate + 4-Aminobenzoate <=> Diphosphate + Dihydropteroate (R03067, EC 2.5.1.15). Catalysed by dihydropteroate synthase: folP.
11. Dihydropteroate <=> Dihydrofolate. ATP + Dihydropteroate + L-Glutamate <=> ADP + Orthophosphate + Dihydrofolate (R02237, EC 6.3.2.12, 6.3.2.17). Catalysed by dihydrofolate synthase / folylpolyglutamate synthase: ABSY17_23760.
12. Dihydrofolate <=> Tetrahydrofolate. Tetrahydrofolate + NAD+ <=> Dihydrofolate + NADH + H+ (R00936, EC 1.5.1.3). Catalysed by dihydrofolate reductase: ABSY17_10800. Alternatively: Tetrahydrofolate + NADP+ <=> Dihydrofolate + NADPH + H+ (R00939, EC 1.5.1.3). Catalysed by dihydrofolate reductase: ABSY17_10800.

## Heme biosynthesis, plants and bacteria, glutamate => heme (module M00121, partly present)
1. L-Glutamate <=> L-Glutamyl-tRNA(Glu). tRNA(Glu) + L-Glutamate + ATP <=> L-Glutamyl-tRNA(Glu) + Diphosphate + AMP (R05578, EC 6.1.1.17). Catalysed by glutamyl-tRNA synthetase: gltX (ABSY17_12195), gltX (ABSY17_12585).
2. L-Glutamyl-tRNA(Glu) <=> (S)-4-Amino-5-oxopentanoate. Reaction R04109. No gene is listed for this step.
3. (S)-4-Amino-5-oxopentanoate <=> 5-Aminolevulinate. 5-Aminolevulinate <=> (S)-4-Amino-5-oxopentanoate (R02272, EC 5.4.3.8). Catalysed by glutamate-1-semialdehyde 2,1-aminomutase: ABSY17_02920, ABSY17_03395, ABSY17_07335.
4. 5-Aminolevulinate <=> Porphobilinogen. 2 5-Aminolevulinate <=> Porphobilinogen + 2 H2O (R00036, EC 4.2.1.24). Catalysed by porphobilinogen synthase: hemB (ABSY17_16475).
5. Porphobilinogen <=> Hydroxymethylbilane. 4 Porphobilinogen + H2O <=> Hydroxymethylbilane + 4 Ammonia (R00084, EC 2.5.1.61). Catalysed by hydroxymethylbilane synthase: hemC (ABSY17_25105).
6. Hydroxymethylbilane <=> Uroporphyrinogen III. Hydroxymethylbilane <=> Uroporphyrinogen III + H2O (R03165, EC 4.2.1.75). Catalysed by uroporphyrinogen-III synthase: ABSY17_25110.
7. Uroporphyrinogen III <=> Coproporphyrinogen III. Uroporphyrinogen III <=> Coproporphyrinogen III + 4 CO2 (R03197, EC 4.1.1.37). Catalysed by uroporphyrinogen decarboxylase: hemE (ABSY17_23970).
8. Coproporphyrinogen III <=> Protoporphyrinogen IX. Coproporphyrinogen III + Oxygen <=> Protoporphyrinogen IX + 2 CO2 + 2 H2O (R03220, EC 1.3.3.3). Catalysed by coproporphyrinogen III oxidase: hemF (ABSY17_08895). Alternatively: Coproporphyrinogen III + 2 S-Adenosyl-L-methionine <=> Protoporphyrinogen IX + 2 CO2 + 2 L-Methionine + 2 5'-Deoxyadenosine (R06895, EC 1.3.98.3). Catalysed by oxygen-independent coproporphyrinogen III oxidase: hemN (ABSY17_01160), hemN (ABSY17_24070).
9. Protoporphyrinogen IX <=> Protoporphyrin. Protoporphyrinogen IX + 3 Acceptor <=> Protoporphyrin + 3 Reduced acceptor (R12605, EC 1.3.99.-). Catalysed by protoporphyrinogen IX oxidase: hemJ (ABSY17_23975).
10. Protoporphyrin <=> Heme. Protoporphyrin + Fe2+ <=> Heme + 2 H+ (R00310, EC 4.98.1.1). Catalysed by protoporphyrin/coproporphyrin ferrochelatase: hemH (ABSY17_07800).

## Cobalamin biosynthesis, aerobic, uroporphyrinogen III => precorrin 2 => cobyrinate a,c-diamide (module M00925, partly present)
1. Uroporphyrinogen III <=> Precorrin 2. Reaction R03194 (cysG, cobA), as in step 1 of module M00924.
2. Precorrin 2 <=> Precorrin 3A. S-Adenosyl-L-methionine + Precorrin 2 <=> S-Adenosyl-L-homocysteine + Precorrin 3A + H+ (R03948, EC 2.1.1.130). Catalysed by precorrin-2/cobalt-factor-2 C20-methyltransferase: ABSY17_11085.
3. Precorrin 3A <=> Precorrin 3B. Precorrin 3A + Oxygen + NADH + H+ <=> Precorrin 3B + NAD+ + H2O (R05217, EC 1.14.13.83). Catalysed by precorrin-3B synthase: cobG (ABSY17_11095).
4. Precorrin 3B <=> Precorrin 4. S-Adenosyl-L-methionine + Precorrin 3B <=> S-Adenosyl-L-homocysteine + Precorrin 4 (R05180, EC 2.1.1.131). Catalysed by precorrin-3B C17-methyltransferase / cobalt-factor III methyltransferase: ABSY17_11080.
5. Precorrin 4 <=> Precorrin 5. S-Adenosyl-L-methionine + Precorrin 4 <=> S-Adenosyl-L-homocysteine + Precorrin 5 (R05181, EC 2.1.1.133). Catalysed by precorrin-4/cobalt-precorrin-4 C11-methyltransferase: cobM.
6. Precorrin 5 <=> Precorrin 6X. Reaction R05219. No gene is listed for this step.
7. Precorrin 6X <=> Precorrin 6Y. Precorrin 6Y + NADP+ <=> Precorrin 6X + NADPH + H+ (R05150, EC 1.3.1.54). Catalysed by precorrin-6A/cobalt-precorrin-6A reductase: ABSY17_11075.
8. Precorrin 6Y <=> Precorrin 8X. 2 S-Adenosyl-L-methionine + Precorrin 6Y <=> 2 S-Adenosyl-L-homocysteine + Precorrin 8X + CO2 (R05149, EC 2.1.1.132). Catalysed by precorrin-6B C5,15-methyltransferase / cobalt-precorrin-6B C5,C15-methyltransferase: cbiE.
9. Precorrin 8X <=> Hydrogenobyrinate (R05177, EC 5.4.99.61). Catalysed by precorrin-8X/cobalt-precorrin-8 methylmutase: ABSY17_11090.
10. Hydrogenobyrinate <=> Hydrogenobyrinate a,c diamide. Hydrogenobyrinate + 2 L-Glutamine + 2 ATP + 2 H2O <=> Hydrogenobyrinate a,c diamide + 2 Orthophosphate + 2 L-Glutamate + 2 ADP (R05224, EC 6.3.5.9). Catalysed by cobyrinic acid a,c-diamide synthase: ABSY17_11045.
11. Hydrogenobyrinate a,c diamide <=> Cob(II)yrinate a,c diamide. Hydrogenobyrinate a,c diamide + Cobalt ion + ATP + H2O <=> Cob(II)yrinate a,c diamide + Orthophosphate + ADP + H+ (R05227, EC 6.6.1.2). Catalysed by cobaltochelatase CobN: cobN (ABSY17_11100); cobaltochelatase CobS: cobS (ABSY17_06515); cobaltochelatase CobT: cobT (ABSY17_06520).

## Cobalamin biosynthesis, cobyrinate a,c-diamide => cobalamin (module M00122, partly present)
1. Cob(II)yrinate a,c diamide <=> Adenosyl cobyrinate a,c diamide. 2 ATP + 2 Cob(II)yrinate a,c diamide + [Reduced NADPH---hemoprotein reductase] <=> 2 Triphosphate + 2 Adenosyl cobyrinate a,c diamide + [Oxidized NADPH---hemoprotein reductase] (R12184, EC 2.5.1.17). Catalysed by cob(I)alamin adenosyltransferase: ABSY17_06730; cob(I)alamin adenosyltransferase: cobO (ABSY17_11285).
2. Adenosyl cobyrinate a,c diamide <=> Adenosyl cobyrinate hexaamide. Adenosyl cobyrinate a,c diamide + 4 L-Glutamine + 4 ATP + 4 H2O <=> Adenosyl cobyrinate hexaamide + 4 L-Glutamate + 4 Orthophosphate + 4 ADP (R05225, EC 6.3.5.10). Catalysed by adenosylcobyric acid synthase: ABSY17_11575.
3. Adenosyl cobyrinate hexaamide <=> Adenosyl cobinamide. ATP + Adenosyl cobyrinate hexaamide + (R)-1-Aminopropan-2-ol <=> ADP + Orthophosphate + Adenosyl cobinamide (R07302, EC 6.3.1.10). Catalysed by cobalamin biosynthesis protein CobC: cobD (ABSY17_11295); adenosylcobinamide-phosphate synthase: cbiB (ABSY17_11290).
4. Adenosyl cobinamide <=> Adenosyl cobinamide phosphate. Adenosyl cobinamide + ATP <=> Adenosyl cobinamide phosphate + ADP (R05221, EC 2.7.1.156). Catalysed by adenosylcobinamide kinase / adenosylcobinamide-phosphate guanylyltransferase: cobU (ABSY17_11280). Alternatively: Adenosyl cobinamide + GTP <=> Adenosyl cobinamide phosphate + GDP (R06558, EC 2.7.1.156). Catalysed by adenosylcobinamide kinase / adenosylcobinamide-phosphate guanylyltransferase: cobU.
Alternative to steps 3-4: Adenosyl cobyrinate hexaamide <=> Adenosyl cobinamide phosphate. Adenosyl cobyrinate hexaamide + D-1-Aminopropan-2-ol O-phosphate + ATP <=> Adenosyl cobinamide phosphate + ADP + Orthophosphate (R06529, EC 6.3.1.10). Catalysed by cobalamin biosynthesis protein CobC: cobD; adenosylcobinamide-phosphate synthase: cbiB.
5. Adenosyl cobinamide phosphate <=> Adenosine-GDP-cobinamide. Adenosyl cobinamide phosphate + GTP <=> Adenosine-GDP-cobinamide + Diphosphate (R05222, EC 2.7.7.62). Catalysed by adenosylcobinamide kinase / adenosylcobinamide-phosphate guanylyltransferase: cobU.
6. New starting compound: Dimethylbenzimidazole <=> N1-(5-Phospho-alpha-D-ribosyl)-5,6-dimethylbenzimidazole. Nicotinate D-ribonucleotide + Dimethylbenzimidazole <=> Nicotinate + N1-(5-Phospho-alpha-D-ribosyl)-5,6-dimethylbenzimidazole + H+ (R04148, EC 2.4.2.21). Catalysed by nicotinate-nucleotide--dimethylbenzimidazole phosphoribosyltransferase: cobT (ABSY17_11035), ABSY17_11805.
7. N1-(5-Phospho-alpha-D-ribosyl)-5,6-dimethylbenzimidazole <=> alpha-Ribazole. Reaction R04594. No gene is listed for this step.
8. Adenosine-GDP-cobinamide + alpha-Ribazole <=> Cobamide coenzyme. Cobamide coenzyme + GMP <=> Adenosine-GDP-cobinamide + alpha-Ribazole (R05223, EC 2.7.8.26). Catalysed by adenosylcobinamide-GDP ribazoletransferase: cobS (ABSY17_11040).

## Catechol meta-cleavage, catechol => acetyl-CoA / 4-methylcatechol => propanoyl-CoA (module M00569, partly present)
1. Catechol <=> 2-Hydroxymuconate semialdehyde. Catechol + Oxygen <=> 2-Hydroxymuconate semialdehyde (R00816, EC 1.13.11.2). Catalysed by catechol 2,3-dioxygenase: ABSY17_15800.
2. 2-Hydroxymuconate semialdehyde <=> 2-Hydroxymuconate. 2-Hydroxymuconate semialdehyde + NAD+ + H2O <=> 2-Hydroxymuconate + NADH + H+ (R02762, EC 1.2.1.85). Catalysed by aminomuconate-semialdehyde/2-hydroxymuconate-6-semialdehyde dehydrogenase: ABSY17_20630.
3. 2-Hydroxymuconate <=> gamma-Oxalocrotonate. Reaction R03966. No gene is listed for this step.
4. gamma-Oxalocrotonate <=> 2-Hydroxy-2,4-pentadienoate. gamma-Oxalocrotonate <=> 2-Hydroxy-2,4-pentadienoate + CO2 (R02602, EC 4.1.1.77). Catalysed by 2-oxo-3-hexenedioate decarboxylase: ABSY17_20610.
5. 2-Hydroxy-2,4-pentadienoate <=> 4-Hydroxy-2-oxopentanoate. 2-Hydroxy-2,4-pentadienoate + H2O <=> 4-Hydroxy-2-oxopentanoate (R02601, EC 4.2.1.80). Catalysed by 2-keto-4-pentenoate hydratase: ABSY17_20625.
6. 4-Hydroxy-2-oxopentanoate <=> Pyruvate + Acetaldehyde. Acetaldehyde + Pyruvate <=> 4-Hydroxy-2-oxopentanoate (R00750, EC 4.1.3.39). Catalysed by 4-hydroxy 2-oxovalerate aldolase: dmpG (ABSY17_20615).
7. Acetaldehyde <=> Acetyl-CoA. Acetaldehyde + CoA + NAD+ <=> Acetyl-CoA + NADH + H+ (R00228, EC 1.2.1.10). Catalysed by acetaldehyde dehydrogenase: ABSY17_20620.
